Glycine, serine and threonine metabolism in an organism or community that the file does not name
Subsystem of target_model_Cluster16_nrps (kaist-sbml/gem), a genome-scale metabolic model of an organism or community that the file does not name. It holds 5 reactions and 6 genes.

1. S-aminomethyldihydrolipoylprotein:(6S)-tetrahydrofolate aminomethyltransferase (ammonia-forming) (R04125)
   Ammonium + 5,10-Methylenetetrahydrofolate + dihydrolipoylprotein <-> 5,6,7,8-Tetrahydrofolate + S(8)-aminomethyldihydrolipoylprotein  (cytoplasm)
   Genes: XNR_RS16560

2. rxn12191 (R08558)
   NADPH + Betaine aldehyde + H+ <-> Choline + NADP+  (cytoplasm)
   Genes: XNR_RS12315 or XNR_RS28890

3. choline dehydrogenase (R08557)
   H+ + NADH + Betaine aldehyde <-> Choline + NAD+  (cytoplasm)
   Genes: XNR_RS12315 or XNR_RS28890

4. Ectoine hydro-lyase (R06979)
   ectoine zwitterion + H2O <-> N(4)-acetyl-L-2,4-diaminobutyric acid zwitterion  (cytoplasm)
   Genes: XNR_RS24565

5. acetyl-CoA:L-2,4-diaminobutanoate N4-acetyltransferase (R06978)
   N(4)-acetyl-L-2,4-diaminobutyric acid zwitterion + CoA + H+ <-> L-2,4-diazaniumylbutyrate + Acetyl-CoA  (cytoplasm)
   Genes: XNR_RS24575 or XNR_RS12455

Genes: XNR_RS16560, XNR_RS12315, XNR_RS28890, XNR_RS24575, XNR_RS12455, XNR_RS24565